A KEGG organism pathway
Organism: Paramixta manurensis (Prokaryotes > Bacteria > Enterobacteria > Paramixta)
The steps and any description are KEGG's general ones. This genome's genes are matched to them by orthology.

Reaction sequence 1
Step 1: Acetyl-[acyl-carrier protein] + Malonyl-[acyl-carrier protein] => Acetoacetyl-[acp]. Acetyl-[acyl-carrier protein] + Malonyl-[acyl-carrier protein] <=> Acetoacetyl-[acp] + CO2 + Acyl-carrier protein (R04355, EC 2.3.1.179, 2.3.1.41). Catalysed by 3-oxoacyl-[acyl-carrier-protein] synthase I: PMPD1_1770, PMPD1_3049; 3-oxoacyl-[acyl-carrier-protein] synthase II: PMPD1_1773, PMPD1_1827.
Step 2: Acetoacetyl-[acp] => (3R)-3-Hydroxybutanoyl-[acyl-carrier protein]. (3R)-3-Hydroxybutanoyl-[acyl-carrier protein] + NADP+ <=> Acetoacetyl-[acp] + NADPH + H+ (R04533, EC 1.1.1.100). Catalysed by 3-oxoacyl-[acyl-carrier protein] reductase: PMPD1_0524, PMPD1_1772, PMPD1_1825, PMPD1_2186, PMPD1_2763, PMPD1_4170.
Step 3: (3R)-3-Hydroxybutanoyl-[acyl-carrier protein] => But-2-enoyl-[acyl-carrier protein]. (3R)-3-Hydroxybutanoyl-[acyl-carrier protein] <=> But-2-enoyl-[acyl-carrier protein] + H2O (R04428, EC 4.2.1.59). Catalysed by 3-hydroxyacyl-[acyl-carrier protein] dehydratase / trans-2-decenoyl-[acyl-carrier protein] isomerase: PMPD1_1690; 3-hydroxyacyl-[acyl-carrier-protein] dehydratase: PMPD1_0956.
Step 4: But-2-enoyl-[acyl-carrier protein] => Butyryl-[acp]. Butyryl-[acp] + NAD+ <=> But-2-enoyl-[acyl-carrier protein] + NADH + H+ (R04429, EC 1.3.1.9). Catalysed by enoyl-[acyl-carrier protein] reductase I: PMPD1_2316. Alternatively: Butyryl-[acp] + NADP+ <=> But-2-enoyl-[acyl-carrier protein] + NADPH + H+ (R04430, EC 1.3.1.10). Catalysed by enoyl-[acyl-carrier protein] reductase I: PMPD1_2316.
Step 5: Butyryl-[acp] + Malonyl-[acyl-carrier protein] => 3-Oxohexanoyl-[acp]. Butyryl-[acp] + Malonyl-[acyl-carrier protein] <=> 3-Oxohexanoyl-[acp] + CO2 + Acyl-carrier protein (R04952, EC 2.3.1.179, 2.3.1.41). Catalysed by 3-oxoacyl-[acyl-carrier-protein] synthase I: PMPD1_1770, PMPD1_3049; 3-oxoacyl-[acyl-carrier-protein] synthase II: PMPD1_1773, PMPD1_1827.
Step 6: 3-Oxohexanoyl-[acp] => (3R)-3-Hydroxyhexanoyl-[acyl-carrier protein]. (3R)-3-Hydroxyhexanoyl-[acyl-carrier protein] + NADP+ <=> 3-Oxohexanoyl-[acp] + NADPH + H+ (R04953, EC 1.1.1.100). Catalysed by 3-oxoacyl-[acyl-carrier protein] reductase: PMPD1_0524, PMPD1_1772, PMPD1_1825, PMPD1_2186, PMPD1_2763, PMPD1_4170.
Step 7: (3R)-3-Hydroxyhexanoyl-[acyl-carrier protein] => trans-Hex-2-enoyl-[acp]. (3R)-3-Hydroxyhexanoyl-[acyl-carrier protein] <=> trans-Hex-2-enoyl-[acp] + H2O (R04954, EC 4.2.1.59). Catalysed by 3-hydroxyacyl-[acyl-carrier protein] dehydratase / trans-2-decenoyl-[acyl-carrier protein] isomerase: PMPD1_1690; 3-hydroxyacyl-[acyl-carrier-protein] dehydratase: PMPD1_0956.
Step 8: trans-Hex-2-enoyl-[acp] => Hexanoyl-[acp]. Hexanoyl-[acp] + NAD+ <=> trans-Hex-2-enoyl-[acp] + NADH + H+ (R04955, EC 1.3.1.9). Catalysed by enoyl-[acyl-carrier protein] reductase I: PMPD1_2316. Alternatively: Hexanoyl-[acp] + NADP+ <=> trans-Hex-2-enoyl-[acp] + NADPH + H+ (R04956, EC 1.3.1.10). Catalysed by enoyl-[acyl-carrier protein] reductase I: PMPD1_2316.
Step 9: Hexanoyl-[acp] + Malonyl-[acyl-carrier protein] => 3-Oxooctanoyl-[acp]. Hexanoyl-[acp] + Malonyl-[acyl-carrier protein] <=> 3-Oxooctanoyl-[acp] + CO2 + Acyl-carrier protein (R04957, EC 2.3.1.179, 2.3.1.41). Catalysed by 3-oxoacyl-[acyl-carrier-protein] synthase I: PMPD1_1770, PMPD1_3049; 3-oxoacyl-[acyl-carrier-protein] synthase II: PMPD1_1773, PMPD1_1827.
Step 10: 3-Oxooctanoyl-[acp] => (3R)-3-Hydroxyoctanoyl-[acyl-carrier protein]. (3R)-3-Hydroxyoctanoyl-[acyl-carrier protein] + NADP+ <=> 3-Oxooctanoyl-[acp] + NADPH + H+ (R04536, EC 1.1.1.100). Catalysed by 3-oxoacyl-[acyl-carrier protein] reductase: PMPD1_0524, PMPD1_1772, PMPD1_1825, PMPD1_2186, PMPD1_2763, PMPD1_4170.
Step 11: (3R)-3-Hydroxyoctanoyl-[acyl-carrier protein] => trans-Oct-2-enoyl-[acp]. (3R)-3-Hydroxyoctanoyl-[acyl-carrier protein] <=> trans-Oct-2-enoyl-[acp] + H2O (R04537, EC 4.2.1.59). Catalysed by 3-hydroxyacyl-[acyl-carrier protein] dehydratase / trans-2-decenoyl-[acyl-carrier protein] isomerase: PMPD1_1690; 3-hydroxyacyl-[acyl-carrier-protein] dehydratase: PMPD1_0956.
Step 12: trans-Oct-2-enoyl-[acp] => Octanoyl-[acp]. Octanoyl-[acp] + NAD+ <=> trans-Oct-2-enoyl-[acp] + NADH + H+ (R04958, EC 1.3.1.9). Catalysed by enoyl-[acyl-carrier protein] reductase I: PMPD1_2316. Alternatively: Octanoyl-[acp] + NADP+ <=> trans-Oct-2-enoyl-[acp] + NADPH + H+ (R04959, EC 1.3.1.10). Catalysed by enoyl-[acyl-carrier protein] reductase I: PMPD1_2316.
Step 13: Octanoyl-[acp] + Malonyl-[acyl-carrier protein] => 3-Oxodecanoyl-[acp]. Octanoyl-[acp] + Malonyl-[acyl-carrier protein] <=> 3-Oxodecanoyl-[acp] + CO2 + Acyl-carrier protein (R04960, EC 2.3.1.179, 2.3.1.41). Catalysed by 3-oxoacyl-[acyl-carrier-protein] synthase I: PMPD1_1770, PMPD1_3049; 3-oxoacyl-[acyl-carrier-protein] synthase II: PMPD1_1773, PMPD1_1827.
Step 14: 3-Oxodecanoyl-[acp] => (3R)-3-Hydroxydecanoyl-[acyl-carrier protein]. (3R)-3-Hydroxydecanoyl-[acyl-carrier protein] + NADP+ <=> 3-Oxodecanoyl-[acp] + NADPH (R04534, EC 1.1.1.100). Catalysed by 3-oxoacyl-[acyl-carrier protein] reductase: PMPD1_0524, PMPD1_1772, PMPD1_1825, PMPD1_2186, PMPD1_2763, PMPD1_4170.
Step 15: (3R)-3-Hydroxydecanoyl-[acyl-carrier protein] => trans-Dec-2-enoyl-[acp]. (3R)-3-Hydroxydecanoyl-[acyl-carrier protein] <=> trans-Dec-2-enoyl-[acp] + H2O (R04535, EC 4.2.1.59). Catalysed by 3-hydroxyacyl-[acyl-carrier protein] dehydratase / trans-2-decenoyl-[acyl-carrier protein] isomerase: PMPD1_1690; 3-hydroxyacyl-[acyl-carrier-protein] dehydratase: PMPD1_0956.
Step 16: trans-Dec-2-enoyl-[acp] => Decanoyl-[acp]. Decanoyl-[acp] + NAD+ <=> trans-Dec-2-enoyl-[acp] + NADH + H+ (R04961, EC 1.3.1.9). Catalysed by enoyl-[acyl-carrier protein] reductase I: PMPD1_2316. Alternatively: Decanoyl-[acp] + NADP+ <=> trans-Dec-2-enoyl-[acp] + NADPH + H+ (R04962, EC 1.3.1.10). Catalysed by enoyl-[acyl-carrier protein] reductase I: PMPD1_2316.
Step 17: Decanoyl-[acp] + Malonyl-[acyl-carrier protein] => 3-Oxododecanoyl-[acp]. Decanoyl-[acp] + Malonyl-[acyl-carrier protein] <=> 3-Oxododecanoyl-[acp] + CO2 + Acyl-carrier protein (R04963, EC 2.3.1.179, 2.3.1.41). Catalysed by 3-oxoacyl-[acyl-carrier-protein] synthase I: PMPD1_1770, PMPD1_3049; 3-oxoacyl-[acyl-carrier-protein] synthase II: PMPD1_1773, PMPD1_1827.
Step 18: 3-Oxododecanoyl-[acp] => (3R)-3-Hydroxydodecanoyl-[acyl-carrier protein]. (3R)-3-Hydroxydodecanoyl-[acyl-carrier protein] + NADP+ <=> 3-Oxododecanoyl-[acp] + NADPH + H+ (R04964, EC 1.1.1.100). Catalysed by 3-oxoacyl-[acyl-carrier protein] reductase: PMPD1_0524, PMPD1_1772, PMPD1_1825, PMPD1_2186, PMPD1_2763, PMPD1_4170.
Step 19: (3R)-3-Hydroxydodecanoyl-[acyl-carrier protein] => trans-Dodec-2-enoyl-[acp]. (3R)-3-Hydroxydodecanoyl-[acyl-carrier protein] <=> trans-Dodec-2-enoyl-[acp] + H2O (R04965, EC 4.2.1.59). Catalysed by 3-hydroxyacyl-[acyl-carrier protein] dehydratase / trans-2-decenoyl-[acyl-carrier protein] isomerase: PMPD1_1690; 3-hydroxyacyl-[acyl-carrier-protein] dehydratase: PMPD1_0956.
Step 20: trans-Dodec-2-enoyl-[acp] => Dodecanoyl-[acyl-carrier protein]. Dodecanoyl-[acyl-carrier protein] + NAD+ <=> trans-Dodec-2-enoyl-[acp] + NADH + H+ (R04724, EC 1.3.1.9). Catalysed by enoyl-[acyl-carrier protein] reductase I: PMPD1_2316. Alternatively: Dodecanoyl-[acyl-carrier protein] + NADP+ <=> trans-Dodec-2-enoyl-[acp] + NADPH + H+ (R04725, EC 1.3.1.10). Catalysed by enoyl-[acyl-carrier protein] reductase I: PMPD1_2316.
Step 21: Dodecanoyl-[acyl-carrier protein] + Malonyl-[acyl-carrier protein] => 3-Oxotetradecanoyl-[acp]. Dodecanoyl-[acyl-carrier protein] + Malonyl-[acyl-carrier protein] <=> 3-Oxotetradecanoyl-[acp] + CO2 + Acyl-carrier protein (R04726, EC 2.3.1.179, 2.3.1.41). Catalysed by 3-oxoacyl-[acyl-carrier-protein] synthase I: PMPD1_1770, PMPD1_3049; 3-oxoacyl-[acyl-carrier-protein] synthase II: PMPD1_1773, PMPD1_1827.
Step 22: 3-Oxotetradecanoyl-[acp] => (3R)-3-Hydroxytetradecanoyl-[acyl-carrier protein]. (3R)-3-Hydroxytetradecanoyl-[acyl-carrier protein] + NADP+ <=> 3-Oxotetradecanoyl-[acp] + NADPH + H+ (R04566, EC 1.1.1.100). Catalysed by 3-oxoacyl-[acyl-carrier protein] reductase: PMPD1_0524, PMPD1_1772, PMPD1_1825, PMPD1_2186, PMPD1_2763, PMPD1_4170.
Step 23: (3R)-3-Hydroxytetradecanoyl-[acyl-carrier protein] => trans-Tetradec-2-enoyl-[acp]. (3R)-3-Hydroxytetradecanoyl-[acyl-carrier protein] <=> trans-Tetradec-2-enoyl-[acp] + H2O (R04568, EC 4.2.1.59). Catalysed by 3-hydroxyacyl-[acyl-carrier protein] dehydratase / trans-2-decenoyl-[acyl-carrier protein] isomerase: PMPD1_1690; 3-hydroxyacyl-[acyl-carrier-protein] dehydratase: PMPD1_0956.
Step 24: trans-Tetradec-2-enoyl-[acp] => Tetradecanoyl-[acp]. Tetradecanoyl-[acp] + NAD+ <=> trans-Tetradec-2-enoyl-[acp] + NADH + H+ (R04966, EC 1.3.1.9). Catalysed by enoyl-[acyl-carrier protein] reductase I: PMPD1_2316. Alternatively: Tetradecanoyl-[acp] + NADP+ <=> trans-Tetradec-2-enoyl-[acp] + NADPH + H+ (R04967, EC 1.3.1.10). Catalysed by enoyl-[acyl-carrier protein] reductase I: PMPD1_2316.
Step 25: Tetradecanoyl-[acp] + Malonyl-[acyl-carrier protein] => 3-Oxohexadecanoyl-[acp]. Tetradecanoyl-[acp] + Malonyl-[acyl-carrier protein] <=> 3-Oxohexadecanoyl-[acp] + CO2 + Acyl-carrier protein (R04968, EC 2.3.1.179, 2.3.1.41). Catalysed by 3-oxoacyl-[acyl-carrier-protein] synthase I: PMPD1_1770, PMPD1_3049; 3-oxoacyl-[acyl-carrier-protein] synthase II: PMPD1_1773, PMPD1_1827.
Step 26: 3-Oxohexadecanoyl-[acp] => (3R)-3-Hydroxypalmitoyl-[acyl-carrier protein]. (3R)-3-Hydroxypalmitoyl-[acyl-carrier protein] + NADP+ <=> 3-Oxohexadecanoyl-[acp] + NADPH + H+ (R04543, EC 1.1.1.100). Catalysed by 3-oxoacyl-[acyl-carrier protein] reductase: PMPD1_0524, PMPD1_1772, PMPD1_1825, PMPD1_2186, PMPD1_2763, PMPD1_4170.
Step 27: (3R)-3-Hydroxypalmitoyl-[acyl-carrier protein] => trans-Hexadec-2-enoyl-[acp]. (3R)-3-Hydroxypalmitoyl-[acyl-carrier protein] <=> trans-Hexadec-2-enoyl-[acp] + H2O (R04544, EC 4.2.1.59). Catalysed by 3-hydroxyacyl-[acyl-carrier protein] dehydratase / trans-2-decenoyl-[acyl-carrier protein] isomerase: PMPD1_1690; 3-hydroxyacyl-[acyl-carrier-protein] dehydratase: PMPD1_0956.
Step 28: trans-Hexadec-2-enoyl-[acp] => Hexadecanoyl-[acp]. Hexadecanoyl-[acp] + NAD+ <=> trans-Hexadec-2-enoyl-[acp] + NADH + H+ (R04969, EC 1.3.1.9). Catalysed by enoyl-[acyl-carrier protein] reductase I: PMPD1_2316. Alternatively: Hexadecanoyl-[acp] + NADP+ <=> trans-Hexadec-2-enoyl-[acp] + NADPH + H+ (R04970, EC 1.3.1.10). Catalysed by enoyl-[acyl-carrier protein] reductase I: PMPD1_2316.

Reaction sequence 2 (genes listed for only part of it)
Step 1: Palmitoyl-CoA => trans-Hexadec-2-enoyl-CoA. Palmitoyl-CoA + FAD <=> trans-Hexadec-2-enoyl-CoA + FADH2 (R01279, EC 1.3.99.-). Catalysed by acyl-CoA dehydrogenase: PMPD1_1006.
Step 2: trans-Hexadec-2-enoyl-CoA <=> (S)-3-Hydroxyhexadecanoyl-CoA. (S)-3-Hydroxyhexadecanoyl-CoA <=> trans-Hexadec-2-enoyl-CoA + H2O (R04738, EC 4.2.1.17). Catalysed by 3-hydroxyacyl-CoA dehydrogenase / enoyl-CoA hydratase / 3-hydroxybutyryl-CoA epimerase: PMPD1_3059; 3-hydroxyacyl-CoA dehydrogenase / enoyl-CoA hydratase / 3-hydroxybutyryl-CoA epimerase / enoyl-CoA isomerase: PMPD1_4214.
Step 3: (S)-3-Hydroxyhexadecanoyl-CoA <=> 3-Oxopalmitoyl-CoA. (S)-3-Hydroxyhexadecanoyl-CoA + NAD+ <=> 3-Oxopalmitoyl-CoA + NADH + H+ (R04737, EC 1.1.1.35). Catalysed by 3-hydroxyacyl-CoA dehydrogenase / enoyl-CoA hydratase / 3-hydroxybutyryl-CoA epimerase: PMPD1_3059; 3-hydroxyacyl-CoA dehydrogenase / enoyl-CoA hydratase / 3-hydroxybutyryl-CoA epimerase / enoyl-CoA isomerase: PMPD1_4214.
Step 4: 3-Oxopalmitoyl-CoA <=> Tetradecanoyl-CoA + Acetyl-CoA. Tetradecanoyl-CoA + Acetyl-CoA <=> CoA + 3-Oxopalmitoyl-CoA (R03991, EC 2.3.1.16). Catalysed by acetyl-CoA acyltransferase: PMPD1_3060, PMPD1_4215.
Step 5: Tetradecanoyl-CoA => trans-Tetradec-2-enoyl-CoA. Tetradecanoyl-CoA + FAD <=> trans-Tetradec-2-enoyl-CoA + FADH2 (R03990, EC 1.3.99.-). Catalysed by acyl-CoA dehydrogenase: PMPD1_1006.
Step 6: trans-Tetradec-2-enoyl-CoA <=> (S)-3-Hydroxytetradecanoyl-CoA. (S)-3-Hydroxytetradecanoyl-CoA <=> trans-Tetradec-2-enoyl-CoA + H2O (R04740, EC 4.2.1.17). Catalysed by 3-hydroxyacyl-CoA dehydrogenase / enoyl-CoA hydratase / 3-hydroxybutyryl-CoA epimerase: PMPD1_3059; 3-hydroxyacyl-CoA dehydrogenase / enoyl-CoA hydratase / 3-hydroxybutyryl-CoA epimerase / enoyl-CoA isomerase: PMPD1_4214.
Step 7: (S)-3-Hydroxytetradecanoyl-CoA <=> 3-Oxotetradecanoyl-CoA. (S)-3-Hydroxytetradecanoyl-CoA + NAD+ <=> 3-Oxotetradecanoyl-CoA + NADH (R04739, EC 1.1.1.35). Catalysed by 3-hydroxyacyl-CoA dehydrogenase / enoyl-CoA hydratase / 3-hydroxybutyryl-CoA epimerase: PMPD1_3059; 3-hydroxyacyl-CoA dehydrogenase / enoyl-CoA hydratase / 3-hydroxybutyryl-CoA epimerase / enoyl-CoA isomerase: PMPD1_4214.
Step 8: 3-Oxotetradecanoyl-CoA <=> Lauroyl-CoA + Acetyl-CoA. Lauroyl-CoA + Acetyl-CoA <=> CoA + 3-Oxotetradecanoyl-CoA (R03858, EC 2.3.1.16). Catalysed by acetyl-CoA acyltransferase: PMPD1_3060, PMPD1_4215.
Step 9: Lauroyl-CoA => 2-trans-Dodecenoyl-CoA. Lauroyl-CoA + FAD <=> 2-trans-Dodecenoyl-CoA + FADH2 (R03857, EC 1.3.99.-). Catalysed by acyl-CoA dehydrogenase: PMPD1_1006.
Step 10: 2-trans-Dodecenoyl-CoA <=> (S)-3-Hydroxydodecanoyl-CoA. (S)-3-Hydroxydodecanoyl-CoA <=> 2-trans-Dodecenoyl-CoA + H2O (R04170, EC 4.2.1.17). Catalysed by 3-hydroxyacyl-CoA dehydrogenase / enoyl-CoA hydratase / 3-hydroxybutyryl-CoA epimerase: PMPD1_3059; 3-hydroxyacyl-CoA dehydrogenase / enoyl-CoA hydratase / 3-hydroxybutyryl-CoA epimerase / enoyl-CoA isomerase: PMPD1_4214.
Step 11: (S)-3-Hydroxydodecanoyl-CoA <=> 3-Oxododecanoyl-CoA. (S)-3-Hydroxydodecanoyl-CoA + NAD+ <=> 3-Oxododecanoyl-CoA + NADH + H+ (R04741, EC 1.1.1.35). Catalysed by 3-hydroxyacyl-CoA dehydrogenase / enoyl-CoA hydratase / 3-hydroxybutyryl-CoA epimerase: PMPD1_3059; 3-hydroxyacyl-CoA dehydrogenase / enoyl-CoA hydratase / 3-hydroxybutyryl-CoA epimerase / enoyl-CoA isomerase: PMPD1_4214.
Step 12: 3-Oxododecanoyl-CoA <=> Decanoyl-CoA + Acetyl-CoA. Decanoyl-CoA + Acetyl-CoA <=> CoA + 3-Oxododecanoyl-CoA (R04742, EC 2.3.1.16). Catalysed by acetyl-CoA acyltransferase: PMPD1_3060, PMPD1_4215.
Step 13: Decanoyl-CoA => trans-Dec-2-enoyl-CoA. Decanoyl-CoA + FAD <=> trans-Dec-2-enoyl-CoA + FADH2 (R04754, EC 1.3.99.-). Catalysed by acyl-CoA dehydrogenase: PMPD1_1006.
Step 14: trans-Dec-2-enoyl-CoA <=> (S)-Hydroxydecanoyl-CoA. (S)-Hydroxydecanoyl-CoA <=> trans-Dec-2-enoyl-CoA + H2O (R04744, EC 4.2.1.17). Catalysed by 3-hydroxyacyl-CoA dehydrogenase / enoyl-CoA hydratase / 3-hydroxybutyryl-CoA epimerase: PMPD1_3059; 3-hydroxyacyl-CoA dehydrogenase / enoyl-CoA hydratase / 3-hydroxybutyryl-CoA epimerase / enoyl-CoA isomerase: PMPD1_4214.
Step 15: (S)-Hydroxydecanoyl-CoA <=> 3-Oxodecanoyl-CoA. Reaction R04743. No gene is listed for this step.
Step 16: 3-Oxodecanoyl-CoA <=> Octanoyl-CoA + Acetyl-CoA. Octanoyl-CoA + Acetyl-CoA <=> CoA + 3-Oxodecanoyl-CoA (R03778, EC 2.3.1.16). Catalysed by acetyl-CoA acyltransferase: PMPD1_3060, PMPD1_4215.
Step 17: Octanoyl-CoA => trans-Oct-2-enoyl-CoA. Octanoyl-CoA + FAD <=> trans-Oct-2-enoyl-CoA + FADH2 (R03777, EC 1.3.99.-). Catalysed by acyl-CoA dehydrogenase: PMPD1_1006.
Step 18: trans-Oct-2-enoyl-CoA <=> (S)-3-Hydroxyoctanoyl-CoA. (S)-3-Hydroxyoctanoyl-CoA <=> trans-Oct-2-enoyl-CoA + H2O (R04746, EC 4.2.1.17). Catalysed by 3-hydroxyacyl-CoA dehydrogenase / enoyl-CoA hydratase / 3-hydroxybutyryl-CoA epimerase: PMPD1_3059; 3-hydroxyacyl-CoA dehydrogenase / enoyl-CoA hydratase / 3-hydroxybutyryl-CoA epimerase / enoyl-CoA isomerase: PMPD1_4214.
Step 19: (S)-3-Hydroxyoctanoyl-CoA <=> 3-Oxooctanoyl-CoA. (S)-3-Hydroxyoctanoyl-CoA + NAD+ <=> 3-Oxooctanoyl-CoA + NADH + H+ (R04745, EC 1.1.1.35). Catalysed by 3-hydroxyacyl-CoA dehydrogenase / enoyl-CoA hydratase / 3-hydroxybutyryl-CoA epimerase: PMPD1_3059; 3-hydroxyacyl-CoA dehydrogenase / enoyl-CoA hydratase / 3-hydroxybutyryl-CoA epimerase / enoyl-CoA isomerase: PMPD1_4214.
Step 20: 3-Oxooctanoyl-CoA <=> Hexanoyl-CoA + Acetyl-CoA. Hexanoyl-CoA + Acetyl-CoA <=> CoA + 3-Oxooctanoyl-CoA (R04747, EC 2.3.1.16). Catalysed by acetyl-CoA acyltransferase: PMPD1_3060, PMPD1_4215.
Step 21: Hexanoyl-CoA => trans-Hex-2-enoyl-CoA. Hexanoyl-CoA + FAD <=> trans-Hex-2-enoyl-CoA + FADH2 (R04751, EC 1.3.99.-). Catalysed by acyl-CoA dehydrogenase: PMPD1_1006.
Step 22: trans-Hex-2-enoyl-CoA <=> (S)-Hydroxyhexanoyl-CoA. (S)-Hydroxyhexanoyl-CoA <=> trans-Hex-2-enoyl-CoA + H2O (R04749, EC 4.2.1.17). Catalysed by 3-hydroxyacyl-CoA dehydrogenase / enoyl-CoA hydratase / 3-hydroxybutyryl-CoA epimerase: PMPD1_3059; 3-hydroxyacyl-CoA dehydrogenase / enoyl-CoA hydratase / 3-hydroxybutyryl-CoA epimerase / enoyl-CoA isomerase: PMPD1_4214.
Step 23: (S)-Hydroxyhexanoyl-CoA <=> 3-Oxohexanoyl-CoA. (S)-Hydroxyhexanoyl-CoA + NAD+ <=> 3-Oxohexanoyl-CoA + NADH + H+ (R04748, EC 1.1.1.35). Catalysed by 3-hydroxyacyl-CoA dehydrogenase / enoyl-CoA hydratase / 3-hydroxybutyryl-CoA epimerase: PMPD1_3059; 3-hydroxyacyl-CoA dehydrogenase / enoyl-CoA hydratase / 3-hydroxybutyryl-CoA epimerase / enoyl-CoA isomerase: PMPD1_4214.
Step 24: 3-Oxohexanoyl-CoA <=> Butanoyl-CoA + Acetyl-CoA. Acetyl-CoA + Butanoyl-CoA <=> CoA + 3-Oxohexanoyl-CoA (R01177, EC 2.3.1.16). Catalysed by acetyl-CoA acyltransferase: PMPD1_3060, PMPD1_4215.
Step 25: Butanoyl-CoA <=> Crotonoyl-CoA. Butanoyl-CoA + FAD <=> FADH2 + Crotonoyl-CoA (R01175, EC 1.3.99.-). Catalysed by acyl-CoA dehydrogenase: PMPD1_1006.
Step 26: Crotonoyl-CoA <=> (S)-3-Hydroxybutanoyl-CoA. (S)-3-Hydroxybutanoyl-CoA <=> Crotonoyl-CoA + H2O (R03026, EC 4.2.1.17). Catalysed by 3-hydroxyacyl-CoA dehydrogenase / enoyl-CoA hydratase / 3-hydroxybutyryl-CoA epimerase: PMPD1_3059; 3-hydroxyacyl-CoA dehydrogenase / enoyl-CoA hydratase / 3-hydroxybutyryl-CoA epimerase / enoyl-CoA isomerase: PMPD1_4214.
Step 27: (S)-3-Hydroxybutanoyl-CoA <=> Acetoacetyl-CoA. (S)-3-Hydroxybutanoyl-CoA + NAD+ <=> Acetoacetyl-CoA + NADH + H+ (R01975, EC 1.1.1.35). Catalysed by 3-hydroxyacyl-CoA dehydrogenase / enoyl-CoA hydratase / 3-hydroxybutyryl-CoA epimerase: PMPD1_3059; 3-hydroxyacyl-CoA dehydrogenase / enoyl-CoA hydratase / 3-hydroxybutyryl-CoA epimerase / enoyl-CoA isomerase: PMPD1_4214.
Step 28: Acetoacetyl-CoA <=> Acetyl-CoA. 2 Acetyl-CoA <=> CoA + Acetoacetyl-CoA (R00238, EC 2.3.1.16). Catalysed by acetyl-CoA acyltransferase: PMPD1_3060, PMPD1_4215.

Reaction sequence 3 (genes listed for only part of it)
Step 1: Acetyl-CoA => Malonyl-CoA. ATP + Acetyl-CoA + HCO3- <=> ADP + Orthophosphate + Malonyl-CoA (R00742, EC 6.4.1.2). Catalysed by acetyl-CoA carboxylase, biotin carboxylase subunit: PMPD1_0443; acetyl-CoA carboxylase carboxyl transferase subunit alpha: PMPD1_0961; acetyl-CoA carboxylase carboxyl transferase subunit beta: PMPD1_3028; acetyl-CoA carboxylase biotin carboxyl carrier protein: PMPD1_0444.
Step 2: Malonyl-CoA => Malonyl-[acyl-carrier protein]. Malonyl-CoA + Acyl-carrier protein <=> CoA + Malonyl-[acyl-carrier protein] (R01626, EC 2.3.1.39). Catalysed by [acyl-carrier-protein] S-malonyltransferase: PMPD1_1824.
Step 3: From the substrate of step 1: Acetyl-CoA => Acetyl-[acyl-carrier protein]. Reaction R01624. No gene is listed for this step.
Step 4: Acetyl-[acyl-carrier protein] + Malonyl-[acyl-carrier protein] => Acetoacetyl-[acp]. Reaction R04355 (PMPD1_1770, PMPD1_3049, PMPD1_1773, PMPD1_1827), as in step 1 of reaction sequence 1.
  Alternative to steps 3-4: Acetyl-CoA + Malonyl-[acyl-carrier protein] => Acetoacetyl-[acp]. Acetyl-CoA + Malonyl-[acyl-carrier protein] <=> Acetoacetyl-[acp] + CoA + CO2 (R10707, EC 2.3.1.180). Catalysed by 3-oxoacyl-[acyl-carrier-protein] synthase III: PMPD1_1823.

Further reactions
  Hexadecanoic acid => Palmitoyl-CoA. ATP + Hexadecanoic acid + CoA <=> AMP + Palmitoyl-CoA + Diphosphate (R01280, EC 6.2.1.3). Catalysed by long-chain-fatty-acid---CoA ligase: PMPD1_2410.
  Hexadecanoyl-[acp] => 3-Oxostearoyl-[acp]. Hexadecanoyl-[acp] + Malonyl-[acyl-carrier protein] <=> 3-Oxostearoyl-[acp] + Acyl-carrier protein + CO2 (R07762, EC 2.3.1.179, 2.3.1.41). Catalysed by 3-oxoacyl-[acyl-carrier-protein] synthase I: PMPD1_1770, PMPD1_3049; 3-oxoacyl-[acyl-carrier-protein] synthase II: PMPD1_1773, PMPD1_1827.
  3-Oxostearoyl-[acp] => (3R)-3-Hydroxyoctadecanoyl-[acyl-carrier protein]. 3-Oxostearoyl-[acp] + NADPH + H+ <=> (3R)-3-Hydroxyoctadecanoyl-[acyl-carrier protein] + NADP+ (R07763, EC 1.1.1.100). Catalysed by 3-oxoacyl-[acyl-carrier protein] reductase: PMPD1_0524, PMPD1_1772, PMPD1_1825, PMPD1_2186, PMPD1_2763, PMPD1_4170.
  (3R)-3-Hydroxyoctadecanoyl-[acyl-carrier protein] => (2E)-Octadecenoyl-[acp]. (3R)-3-Hydroxyoctadecanoyl-[acyl-carrier protein] <=> (2E)-Octadecenoyl-[acp] + H2O (R07764, EC 2.3.1.-, 4.2.1.-). Catalysed by 3-hydroxyacyl-[acyl-carrier-protein] dehydratase: PMPD1_0956.
  (2E)-Octadecenoyl-[acp] => Octadecanoyl-[acyl-carrier protein]. (2E)-Octadecenoyl-[acp] + NADH + H+ <=> Octadecanoyl-[acyl-carrier protein] + NAD+ (R07765, EC 1.3.1.9). Catalysed by enoyl-[acyl-carrier protein] reductase I: PMPD1_2316.

The pathway described above: Fatty acid metabolism - Paramixta manurensis
KEGG pathway pmak01212
Class: Pathway map

Modules complete in this genome
  beta-Oxidation, acyl-CoA synthesis (M00086)
  Fatty acid biosynthesis, initiation (M00082)
  Fatty acid biosynthesis, elongation (M00083)
  beta-Oxidation (M00087)
